Cardiolipin Biosynthesis CL(a-13:0/i-21:0/i-12:0/i-16:0)[rac] (SMP0529173)

Organism: Mus musculus
Category: Metabolite Pathway / Metabolic

Description
Cardiolipin (CL) is an important component of the inner mitochondrial membrane where it constitutes about 20% of the total lipid composition. It is essential for the optimal function of numerous enzymes that are involved in mitochondrial energy metabolism (Wikipedia). Cardiolipin biosynthesis occurs mainly in the mitochondria, but there also exists an alternative synthesis route for CDP-diacylglycerol that takes place in the endoplasmic reticulum. This second route may supplement this pathway. All membrane-localized enzymes are coloured dark green in the image. First, dihydroxyacetone phosphate (or glycerone phosphate) from glycolysis is used by the cytosolic enzyme glycerol-3-phosphate dehydrogenase [NAD(+)] to synthesize sn-glycerol 3-phosphate. Second, the mitochondrial outer membrane enzyme glycerol-3-phosphate acyltransferase esterifies an acyl-group to the sn-1 position of sn-glycerol 3-phosphate to form 1-acyl-sn-glycerol 3-phosphate (lysophosphatidic acid or LPA). Third, the enzyme 1-acyl-sn-glycerol-3-phosphate acyltransferase converts LPA into phosphatidic acid (PA or 1,2-diacyl-sn-glycerol 3-phosphate) by esterifying an acyl-group to the sn-2 position of the glycerol backbone. PA is then transferred to the inner mitochondrial membrane to continue cardiolipin synthesis. Fourth, magnesium-dependent phosphatidate cytidylyltransferase catalyzes the conversion of PA into CDP-diacylglycerol. Fifth, CDP-diacylglycerol--glycerol-3-phosphate 3-phosphatidyltransferase synthesizes phosphatidylglycerophosphate (PGP). Sixth, phosphatidylglycerophosphatase and protein-tyrosine phosphatase dephosphorylates PGP to form phosphatidylglycerol (PG). Last, cardiolipin synthase catalyzes the synthesis of cardiolipin by transferring a phosphatidyl group from a second CDP-diacylglycerol to PG. It requires a divalent metal cation cofactor.

Proteins
Glycerol-3-phosphate dehydrogenase [NAD(+)], cytoplasmic (Gpd1, P13707); Glycerol-3-phosphate dehydrogenase [NAD(+)], cytoplasmic (Gpd1, Q5DTS5); 1-Acyl-sn-glycerol-3-phosphate acyltransferase epsilon (Agpat5, Q9D1E8); 1-acyl-sn-glycerol-3-phosphate acyltransferase epsilon (Agpat5, Q8CGN6); Phosphatidate cytidylyltransferase 2 (Cds2, Q99L43); Phosphatidate cytidylyltransferase 2 (Cds2, Q6NSU1); CDP-diacylglycerol--glycerol-3-phosphate 3-phosphatidyltransferase, mitochondrial (Pgs1, Q8BHF7); CDP-diacylglycerol--glycerol-3-phosphate 3-phosphatidyltransferase, mitochondrial (Pgs1, Q8R4R7); Phosphatidylglycerophosphatase and protein-tyrosine phosphatase 1 (Ptpmt1, Q66GT5); Phosphatidylglycerophosphatase and protein-tyrosine phosphatase 1 (Ptpmt1, Q9D622); Glycerol-3-phosphate acyltransferase; Cardiolipin synthase

Genes in the diagram
Gpam, Crls1

Metabolites
Anteisotridecanoyl-CoA; CDP-DG(a-13:0/i-21:0); CDP-DG(i-12:0/i-16:0); Coenzyme A; Cytidine monophosphate; Cytidine triphosphate; Dihydroxyacetone phosphate; Glycerol 3-phosphate; Hydrogen Ion; Isoheneicosanoyl-CoA; LysoPA(a-13:0/0:0); NAD; NADH; PA(a-13:0/i-21:0); PG(16:0/16:0); PGP(a-13:0/i-21:0); Phosphate; Pyrophosphate; Water

Reactions among these elements
1. Dihydroxyacetone phosphate + NADH => Glycerol 3-phosphate + NAD; enzyme: Glycerol-3-phosphate dehydrogenase [NAD(+)], cytoplasmic (Gpd1)
2. Anteisotridecanoyl-CoA + Glycerol 3-phosphate => Coenzyme A + LysoPA(a-13:0/0:0); enzyme: Glycerol-3-phosphate acyltransferase
3. LysoPA(a-13:0/0:0) + Isoheneicosanoyl-CoA => PA(a-13:0/i-21:0) + Coenzyme A; enzyme: 1-Acyl-sn-glycerol-3-phosphate acyltransferase epsilon
4. Cytidine triphosphate + PA(a-13:0/i-21:0) => Pyrophosphate + CDP-DG(a-13:0/i-21:0); enzyme: Phosphatidate cytidylyltransferase 2
5. CDP-DG(a-13:0/i-21:0) + Glycerol 3-phosphate => PGP(a-13:0/i-21:0) + Cytidine monophosphate; enzyme: CDP-diacylglycerol--glycerol-3-phosphate 3-phosphatidyltransferase, mitochondrial

References
PMID 3027100, PMID 3755721, PMID 3015943, PMID 1721057, PMID 16682971, PMID 16141072